Nicotinate and nicotinamide metabolism in an organism or community that the file does not name
Subsystem of 2015_05_06_model (marichards/methanococcus), a genome-scale metabolic model of an organism or community that the file does not name. It holds 7 reactions and 5 genes.
The model file names no subsystems; reactions are grouped by the subsystem or pathway that their identifiers have in BiGG, VMH, KEGG or MetaCyc, so a group may be only a fragment of its pathway.

1. quinolinate synthase (rxn02988_c0), EC 2.5.1.72
   Iminoaspartate + Glycerone-phosphate => H + 2 H2O + Phosphate + Quinolinate  (cytosol)
   Genes: mmp1242
   KEGG R04292

2. Nicotinate-nucleotide:pyrophosphate phosphoribosyltransferase (rxn02402_c0), EC 2.4.2.19
   2 H + Quinolinate + PRPP => CO2 + PPi + Nicotinate_ribonucleotide  (cytosol)
   Genes: mmp0877
   KEGG R03348

3. ATP:nicotinamide-nucleotide adenylyltransferase (rxn02155_c0), EC 2.7.7.1, 2.7.7.18
   ATP + Nicotinate_ribonucleotide => PPi + Deamido-NAD  (cytosol)
   KEGG R03005

4. Deamino-NAD+:ammonia ligase (AMP-forming) (rxn00138_c0), EC 6.3.1.5
   ATP + NH3 + Deamido-NAD => NAD + PPi + AMP  (cytosol)
   Genes: mmp1349
   KEGG R00189

5. ATP:nicotinamide-nucleotide adenylyltransferase (rxn00105_c0), EC 2.7.7.1, 2.7.7.18
   ATP + Nicotinamide_ribonucleotide <=> NAD + PPi  (cytosol)
   Genes: mmp1578
   KEGG R00137

6. ATP:NAD+ 2'-phosphotransferase (rxn00077_c0), EC 2.7.1.23
   NAD + ATP <=> NADP + ADP  (cytosol)
   Genes: mmp1489
   KEGG R00104

7. Nicotinate D-ribonucleotide:pyrophosphate phosphoribosyltransferase (rxn01265_c0), EC 2.4.2.11
   H + Niacin + PRPP => PPi + Nicotinate_ribonucleotide  (cytosol)
   KEGG R01724

Genes: mmp1242, mmp1349, mmp1578, mmp0877, mmp1489